AGORA 1.03 Stenotrophomonas maltophilia D457: Pentose and glucuronate interconversions
Organism: Stenotrophomonas maltophilia D457
6 reactions and 7 genes.

- D-ribulose 5-phosphate(2-) <=> D-Arabinose 5-phosphate in the cytosol. arabinose-5-phosphate isomerase (EC 5.3.1.13), encoded by g.25005.CDS.1214.
- D-ribose <=> D-ribulose in the cytosol. D ribose aldose ketose isomerase, encoded by g.25005.CDS.3952.
- ATP + D-ribulose 5-phosphate(2-) <=> ADP + H+ + D-Ribulose 1,5-bisphosphate in the cytosol. ATP:D-ribulose-5-phosphate 1-phosphotransferase, encoded by g.25005.CDS.767.
- L-Ribulose 5-phosphate <=> L-Xylulose 5-phosphate in the cytosol. L-ribulose-5-phosphate 3-epimerase, encoded by 1163399.5.peg.4007.
- H2O + 2 NAD+ + UDPglucose <=> 3 H+ + 2 NADH + UDP-D-glucuronate in the cytosol. UDPglucoseNAD+ oxidoreductase, encoded by g.25005.CDS.2475.
- aldehydo-D-xylose <=> D-xylulose in the cytosol. xylose isomerase (EC 5.3.1.5), encoded by g.25005.CDS.2702 or g.25005.CDS.1633.